One subsystem of KBase model GCF_000022525.1, a genome-scale metabolic model of Neorickettsia risticii str. Illinois: 3 reactions and 2 genes.
The model file names no subsystems; reactions are grouped by the subsystem or pathway that their identifiers have in BiGG, VMH, KEGG or MetaCyc, so a group may be only a fragment of its pathway.

1. D-Fructose-1,6-bisphosphate 1-phosphohydrolase, EC 3.1.3.11
   H2O + D-fructose-1,6-bisphosphate -> Phosphate + D-fructose-6-phosphate  (cytosol)
   Genes: NRI_RS02480
   KEGG R00762

2. D-arabino-hex-3-ulose-6-phosphate isomerase, EC 5.3.1.27
   D-fructose-6-phosphate -> D-arabino-6-Phospho-hex-3-ulose  (cytosol)
   KEGG R05339

3. D-fructose-1,6-bisphosphate D-glyceraldehyde-3-phosphate-lyase (glycerone-phosphate-forming), EC 4.1.2.13
   D-fructose-1,6-bisphosphate <-> Glycerone-phosphate + Glyceraldehyde3-phosphate  (cytosol)
   Genes: NRI_RS00595
   KEGG R01068

Subsystem: Methane metabolism